CoA synthesis in Clostridium leptum DSM 753
Subsystem of AGORA 1.03 Clostridium leptum DSM 753, a genome-scale metabolic model of Clostridium leptum DSM 753. It holds 7 reactions and 5 genes.

1. acyl-carrier protein synthase, EC 2.7.8.7
   apoprotein + Coenzyme A -> acyl carrier protein + proton + adenosine 3,5-bismonophosphate(4-)  (cytosol)
   Genes: 428125.8.peg.1623

2. 2 dehydropantoate 2 reductase
   2-Dehydropantoate + proton + Nicotinamide adenine dinucleotide phosphate - reduced <-> Nicotinamide adenine dinucleotide phosphate + (R)-Pantoate  (cytosol)
   Genes: 428125.8.peg.43

3. Pantothenate Kinase, EC 2.7.1.33
   ATP + (R)-Pantothenate -> D-4-Phosphopantothenate + ADP + proton  (cytosol)
   Genes: 428125.8.peg.1990

4. Phosphopantothenate-Cysteine Ligase, EC 6.3.2, 6.3.2.5
   D-4-Phosphopantothenate + ATP + L-cysteine -> N-((R)-4-Phosphopantothenoyl)-L-cysteine + AMP + proton + Diphosphate  (cytosol)

5. Phosphopantothenoylcysteine Decarboxylase, EC 4.1.1.36
   N-((R)-4-Phosphopantothenoyl)-L-cysteine + proton -> carbon dioxide + Pantetheine 4-phosphate  (cytosol)

6. Phosphopantetheine Adenylyltransferase (Ec 2.7.7.3)
   ATP + proton + Pantetheine 4-phosphate -> Dephospho-CoA + Diphosphate  (cytosol)
   Genes: 428125.8.peg.1698

7. Dephospho Coenzyme A Kinase, EC 2.7.1.24
   ATP + Dephospho-CoA -> ADP + Coenzyme A + proton  (cytosol)
   Genes: 428125.8.peg.3059